One subsystem of Lactobacillus paracasei N1115 (Tjmoutinho/Lactobacillus), a genome-scale metabolic model of Lacticaseibacillus paracasei N1115: 7 reactions and 6 genes.
The model file names no subsystems; reactions are grouped by the subsystem or pathway that their identifiers have in BiGG, VMH, KEGG or MetaCyc, so a group may be only a fragment of its pathway.

1. L-Tyrosine:2-oxoglutarate aminotransferase, EC 2.6.1.1, 2.6.1.5, 2.6.1.57
   2-Oxoglutarate + L-Tyrosine <-> L-Glutamate + p-hydroxyphenylpyruvate  (cytosol)
   Genes: (1446494_._3_._peg_._1283 or 1446494_._3_._peg_._155) or (1446494_._3_._peg_._1968 or 1446494_._3_._peg_._589) or (1446494_._3_._peg_._1337 or 1446494_._3_._peg_._1347)

2. all-trans-octaprenyl-diphosphate:4-hydroxybenzoate 3-octaprenyltransferase, EC 2.5.1.-, 2.5.1.39
   4-Hydroxybenzoate + Farnesylfarnesylgeraniol -> PPi + H+ + 3-Octaprenyl-4-hydroxybenzoate  (cytosol)

3. 3-octaprenyl-4-hydroxybenzoate carboxy-lyase, EC 4.1.1.-
   H+ + 3-Octaprenyl-4-hydroxybenzoate -> CO2 + 2-Octaprenylphenol  (cytosol)

4. S-adenosyl-L-methionine:3-(all-trans-octaprenyl)benzene-1,2-diol 2-O-methyltransferase, EC 2.1.1.222
   S-Adenosyl-L-methionine + 2-Octaprenyl-6-hydroxyphenol -> S-Adenosyl-homocysteine + H+ + 2-Octaprenyl-6-methoxyphenol  (cytosol)

5. rxn03397_c, EC 2.1.1.201
   S-Adenosyl-L-methionine + 2-Octaprenyl-6-methoxy-1,4-benzoquinone -> S-Adenosyl-homocysteine + H+ + 2-Octaprenyl-3-methyl-6-methoxy-1,4-benzoquinone  (cytosol)

6. 2-Octaprenyl-3-methyl-6-methoxy-1,4-benzoquinone ,NADPH2:oxygen oxidoreductase, EC 1.14.13.-
   NADPH + O2 + H+ + 2-Octaprenyl-3-methyl-6-methoxy-1,4-benzoquinone -> H2O + NADP + 2-Octaprenyl-3-methyl-5-hydroxy-6-methoxy-1,4-benzoquinone  (cytosol)

7. 3-demethylubiquinone-9 3-o-methyltransferase, EC 2.1.1.64
   S-Adenosyl-L-methionine + 2-Octaprenyl-3-methyl-5-hydroxy-6-methoxy-1,4-benzoquinone -> S-Adenosyl-homocysteine + H+ + Ubiquinone-8  (cytosol)

Subsystem: Ubiquinone and other terpenoid-quinone biosynthesis